One subsystem of 1759399.3 (emmamglass/PATHGENN), a genome-scale metabolic model of Streptococcus sp. A12: 25 reactions and 37 genes.
The model file names no subsystems; reactions are grouped by the subsystem or pathway that their identifiers have in BiGG, VMH, KEGG or MetaCyc, so a group may be only a fragment of its pathway.
Identifiers like sip:N597_02125 are KEGG genes, often of other species, which seem to stand in for this genome's matching genes.

reaction | equation | compartment | EC | gene rule | PMID
2-Phospho-D-glycerate 2,3-phosphomutase | 3-Phosphoglycerate <=> 2-Phospho-D-glycerate | cytosol | 5.4.2.1, 5.4.2.11, 5.4.2.12 | sip:N597_02125 or cpas:Clopa_0482 | -
14-3-2-protein | 2-Phospho-D-glycerate <=> H2O + Phosphoenolpyruvate | cytosol | 4.2.1.11 | stra:ATM98_03830 | -
ATP:pyruvate 2-O-phosphotransferase | ADP + Phosphoenolpyruvate + H+ <=> ATP + Pyruvate | cytosol | 2.7.1.40 | stra:ATM98_01360 | -
pyruvate dehydrogenase E1 component alpha subunit | Pyruvate + TPP + H+ => CO2 + 2-Hydroxyethyl-ThPP | cytosol | 1.2.4.1, 2.2.1.6, 4.1.1.1 | sig:N596_09145 or stra:ATM98_08625 or stra:ATM98_02425 or sig:N596_02425 | -
2-(alpha-Hydroxyethyl)thiamine diphosphate:lipoamide | Lipoamide + 2-Hydroxyethyl-ThPP <=> TPP + S-Acetyldihydrolipoamide | cytosol | 1.2.4.1 | stra:ATM98_02425 or sig:N596_02425 | -
DIHYDLIPACETRANS-RXN | Dihydrolipoamide + Acetyl-CoA <=> S-Acetyldihydrolipoamide + CoA | cytosol | 2.3.1.12 | stra:ATM98_02435 | -
(S)-Lactate:NAD+ oxidoreductase | L-Lactate + NAD <=> NADH + Pyruvate + H+ | cytosol | 1.1.1.27 | stra:ATM98_02230 | -
Gtp:Oxaloacetate Carboxy-Lyase (Adding Gtp;Phosphoenolpyruvate-Forming) | Oxaloacetate + GTP <=> CO2 + GDP + Phosphoenolpyruvate | cytosol | 4.1.1.32 | tbz:BK011_03200 | -
ATP:alpha-D-glucose 6-phosphotransferase | ATP + ALPHA-D-GLUCOSE <=> 6-O-phosphonato-alpha-D-glucopyranose + ADP + H+ | cytosol | 2.7.1.1, 2.7.1.2 | lcr:LCRIS_00900 or cbe:Cbei_4565 or myl:C3E77_01360 or fmo:C4N19_01680 or stra:ATM98_02725 | -
RXN-6182 | 6-O-phosphonato-alpha-D-glucopyranose <=> 6-O-phosphonato-beta-D-fructofuranose | cytosol | 5.3.1.9 | stra:ATM98_06300 or eri:EEI45_01100 | -
6-phosphofructokinase | ATP + 6-O-phosphonato-beta-D-fructofuranose <=> 1,6-di-O-phosphonato-beta-D-fructofuranose + ADP + H+ | cytosol | 2.7.1.11 | stra:ATM98_01355 | -
1,6-Diphosphofructose aldolase | 1,6-di-O-phosphonato-beta-D-fructofuranose <=> Glycerone-phosphate + Glyceraldehyde3-phosphate | cytosol | 4.1.2.13 | stra:ATM98_08420 | -
Triosephosphate Isomerase | Glyceraldehyde3-phosphate <=> Glycerone-phosphate | cytosol | 5.3.1.1 | stra:ATM98_03940 | -
3-phosphoglyceraldehyde dehydrogenase | NAD + Phosphate + Glyceraldehyde3-phosphate <=> NADH + H+ + 1,3-Bisphospho-D-glycerate | cytosol | 1.2.1.12, 1.2.1.59 | sip:N597_08090 | -
3-PGK | ATP + 3-Phosphoglycerate <=> ADP + 1,3-Bisphospho-D-glycerate | cytosol | 2.7.2.3 | stra:ATM98_06010 | -
Salicin 6-phosphate glucohydrolase | Salicin-6P + H2O <=> Saligenin + beta-D-Glucose 6-phosphate | cytosol | 3.2.1.86 | ski:D7D50_01570 or stra:ATM98_05255 or sof:NCTC11214_02786 | -
Glucokinase | ATP + beta-D-Glucose <=> beta-D-Glucose 6-phosphate + ADP + H+ | cytosol | 2.7.1.1, 2.7.1.2 | lcr:LCRIS_00900 or cbe:Cbei_4565 or myl:C3E77_01360 or fmo:C4N19_01680 or stra:ATM98_02725 | -
Glucose-6-Phosphate Isomerase | D-glucose-6-phosphate <=> beta-D-Glucose 6-phosphate | cytosol | 5.1.3.15, 5.3.1.9 | stra:ATM98_06300 or eri:EEI45_01100 | -
Glucose-6-Phosphate Isomerase | beta-D-Glucose 6-phosphate <=> D-fructose-6-phosphate | cytosol | 5.3.1.9 | stra:ATM98_06300 or eri:EEI45_01100 | -
Arbutin 6-phosphate glucohydrolase | Arbutin-6P + H2O <=> Quinol + beta-D-Glucose 6-phosphate | cytosol | 3.2.1.86 | ski:D7D50_01570 or stra:ATM98_05255 or sof:NCTC11214_02786 | -
Aldose 1-epimerase | D-Glucose <=> beta-D-Glucose | cytosol | 5.1.3.3 | ssv:SSU98_0443 or bvo:Pan97_34940 or stra:ATM98_07260 | -
ALCOHOL-DEHYDROG-RXN | Ethanol + NAD <=> Acetaldehyde + NADH + H+ | cytosol | 1.1.1.1, 1.1.1.71 | lpl:lp_0082 or stra:ATM98_08870 or stra:ATM98_07295 or std:SPPN_10495 or ski:D7D50_08870 | -
Enzyme N6-(Dihydrolipoyl)Lysine:Nad+ Oxidoreductase; Dihydrolipoyl Dehydrogenase | Dihydrolipoamide-E + NAD <=> Enzyme N6-(lipoyl)lysine + NADH + H+ | cytosol | 1.8.1.4 | stra:ATM98_02440 | -
Itp:Oxaloacetate Carboxy-Lyase (Adding Itp; Phosphoenolpyruvate-Forming) | Oxaloacetate + ITP => CO2 + Phosphoenolpyruvate + IDP | cytosol | 4.1.1.32 | tbz:BK011_03200 | -
Phosphoglucomutase | Glucose-1-phosphate <=> D-glucose-6-phosphate | cytosol | 5.4.2.2, 5.4.2.5 | stra:ATM98_02315 or salx:SALLE_v1c03860 | -

Subsystem: Glycolysis / Gluconeogenesis